Butanoate metabolism in an organism or community that the file does not name
Subsystem of SRR9205770.asm1 (Gibbons-Lab/2021_microbiome_course_data), a genome-scale metabolic model of an organism or community that the file does not name. It holds 17 reactions and 17 genes.
The model file names no subsystems; reactions are grouped by the subsystem or pathway that their identifiers have in BiGG, VMH, KEGG or MetaCyc, so a group may be only a fragment of its pathway.

reaction | equation | compartment | EC | gene rule | PMID
AAAN | Acetaldehyde + Acetyl-CoA + H+ + NADH ⇌ S-acetoin + CoA + NAD+ | cytosol | - | k141_114_53 and k141_67_151 | -
ALCD4y: Alcohol dehydrogenase (butanol) NADP depnedent | Butanol + NADP+ → Butanal + H+ + NADPH | cytosol | 1.1.1.-, 1.1.1.1, 1.1.1.188, 1.1.1.2, 1.1.1.21 | k141_50_168 | -
BTS: Butanol synthase | Butanal + H+ + NADH ⇌ 1-Butanol + NAD+ | cytosol | 1.1.1.- | k141_105_410 or k141_36_54 or k141_50_168 or k141_85_311 | -
BTS_nadph: Butanol synthase (NADPH) | Butanal + H+ + NADPH → 1-Butanol + NADP+ | cytosol | 1.1.1.-, 1.1.1.1, 1.1.1.188, 1.1.1.2, 1.1.1.21 | k141_50_168 | -
BDH: 3-HYDROXYBUTYRATE-DEHYDROGENASE-RXN | (R)-3-Hydroxybutanoate + NAD+ ⇌ Acetoacetate + H+ + NADH | cytosol | 1.1.1.30 | k141_105_428 or k141_56_32 | -
BTDD_RR: R R  butanediol dehydrogenase | R R 2 3 Butanediol + NAD+ ⇌ R Acetoin + H+ + NADH | cytosol | 1.1.1.4 | k141_107_134 or k141_85_295 | -
ACTD: Acetoin dehydrogenase | R Acetoin + NAD+ → Diacetyl + H+ + NADH | cytosol | 1.1.1.303 | k141_56_32 | -
ACTD_1 | Diacetyl + NADH + H+ → R Acetoin + NAD+ | cytosol | - | k141_50_171 | -
ACTDa: Acetoin dehydrogenase | R Acetoin + NADP+ → Diacetyl + H+ + NADPH | cytosol | - | k141_56_32 | -
SAOR | Diacetyl + NADH + H+ → S-acetoin + NAD+ | cytosol | - | k141_50_171 | -
BUTKr: Butyrate kinase | ATP + Butyrate (n-C4:0) ⇌ ADP + Butanoyl phosphate | cytosol | 2.7.2.7 | k141_98_28 | -
PBUTT: Phosphate butyryltransferase | Butanoyl-CoA + Phosphate ⇌ Butanoyl phosphate + CoA | cytosol | 2.3.1.19 | k141_50_82 or k141_98_27 | -
HCO3E: HCO3 equilibration reaction | CO2 + H2O ⇌ H+ + Bicarbonate | cytosol | 4.2.1.1 | k141_63_22 or k141_67_145 (can also be spontaneous) | -
T2ECR | Crotonoyl-CoA + H+ + NADPH → Butanoyl-CoA + NADP+ | cytosol | - | k141_41_97 | -
BNOCA | Butanoyl-CoA + H+ + NADPH → Butanal + CoA + NADP+ | cytosol | - | k141_50_168 | -
BTCOARx: Butyryl-coA reductase (NADH) | Butanoyl-CoA + H+ + NADH → Butanal + CoA + NAD+ | cytosol | 1.2.1.10, 1.2.1.57, 1.2.1.87 | k141_50_168 | -
VACOAI_2 | 4 H+ + Vinylacetyl-CoA ⇌ Crotonyl-CoA | cytosol | - | - | -